One subsystem of Burkholderia cepacia R1808 SEED model (ModelSEED/ProjectNotebooks), a genome-scale metabolic model of Burkholderia cepacia: 3 reactions and 2 genes.

1. p-Cumic alcohol:NADP+ oxidoreductase, EC 1.2.1.8
   H2O + NADP + Betaine aldehyde <=> NADPH + 2 H+ + BET  (cytosol)
   Genes: peg.1562

2. p-cumic alcohol:NAD+ oxidoreductase, EC 1.2.1.8
   H2O + NAD + Betaine aldehyde <=> NADH + 2 H+ + BET  (cytosol)
   Genes: peg.1562

3. Choline sulfate sulfohydrolase, EC 3.1.6.6
   H2O + Choline sulfate => Sulfate + H+ + Choline  (cytosol)
   Genes: peg.1543

Genes: peg.1562, peg.1543

Subsystem: Choline and Betaine Uptake and Betaine Biosynthesis